v4.1.2 (Halion1/dFBA-Y.lipo): Thiamine metabolism
Organism: Yarrowia lipolytica
13 reactions and 7 genes.

reaction | equation | compartment | EC | gene rule | PMID
acid phosphatase (secreted) | H2O + FMN => phosphate + riboflavin | extracellular | 3.1.3.2 | YALI0C06930g | 13405892
adenylate kinase | AMP + ATP => 2 ADP | cytoplasm | 2.7.4.3 | YALI0B00704g | -
adenylate kinase | AMP + ATP => 2 ADP | mitochondrion | 2.7.4.10 | YALI0F26521g | -
adenylate kinase (GTP) | AMP + GTP <=> ADP + GDP | mitochondrion | 2.7.4.10 | YALI0F26521g | -
alkaline phosphatase (dihydroneopterin) | 7,8-dihydroneopterin 3'-triphosphate + 3 H2O => 7,8-dihydroneopterin + 2 H+ + 3 phosphate | cytoplasm | 3.1.3.1, 3.1.3.54, 3.1.7.6 | YALI0F16709g | -
hydroxyethylthiazole kinase | 5-(2-hydroxyethyl)-4-methylthiazole + ATP => 4-methyl-5-(2-phosphonooxyethyl)thiazole + ADP + H+ | cytoplasm | 2.5.1.3, 2.7.1.50 | YALI0C15554g | -
thiamine-phosphate diphosphorylase | 4-amino-2-methyl-5-diphosphomethylpyrimidine + 4-methyl-5-(2-phosphonooxyethyl)thiazole + H+ => diphosphate + TMP | cytoplasm | 2.5.1.3, 2.7.1.50 | YALI0C15554g | -
hydroxymethylpyrimidine kinase (ATP) | 4-amino-5-hydroxymethyl-2-methylpyrimidine + ATP => 4-amino-2-methyl-5-phosphomethylpyrimidine + ADP + H+ | cytoplasm | 2.7.1.49, 2.7.4.7 | YALI0E04224g | -
phosphomethylpyrimidine kinase | 4-amino-2-methyl-5-phosphomethylpyrimidine + ATP => 4-amino-2-methyl-5-diphosphomethylpyrimidine + ADP | cytoplasm | 2.7.1.49, 2.7.4.7 | YALI0E04224g | 10383756
thiamin diphosphatase | 2 H2O + TDP => H+ + 2 phosphate + thiamine | extracellular | 3.1.3.2 | YALI0C06930g | -
thiamin phosphatase | H2O + TMP => phosphate + thiamine | extracellular | 3.1.3.2 | YALI0C06930g | -
thiamine diphosphokinase | ATP + thiamine => AMP + H+ + TDP | cytoplasm | 2.7.6.2 | YALI0E21351g | -
thiamine-diphosphate kinase | ATP + TDP => ADP + TTP | cytoplasm | 2.7.6.2 | YALI0E21351g | -